A KEGG organism pathway
Organism: Erwinia pyrifoliae Ep1/96 (Prokaryotes > Bacteria > Enterobacteria > Erwinia)
Genes are placed on KEGG's reference pathway by orthology. The organism may not use every step.

## Reactions
  L-Methionine => S-Adenosyl-L-methionine. Orthophosphate + Diphosphate + S-Adenosyl-L-methionine <=> ATP + L-Methionine + H2O (R00177, EC 2.5.1.6). Catalysed by S-adenosylmethionine synthetase: metK (EpC_29760).
  cis-beta-D-Glucosyl-2-hydroxycinnamate => cis-2-Hydroxycinnamate. cis-beta-D-Glucosyl-2-hydroxycinnamate + H2O <=> cis-2-Hydroxycinnamate + D-Glucose (R04998, EC 3.2.1.21). Catalysed by beta-glucosidase: bglX (EpC_23740).
  3-Dehydroshikimate => 3,5-Dehydroshikimate. 3-Dehydroshikimate + NADP+ <=> 3,5-Dehydroshikimate + NADPH + H+ (R12885, EC 1.1.1.25). Catalysed by shikimate dehydrogenase: aroE (EpC_33360).

Name of this pathway: Biosynthesis of various plant secondary metabolites - Erwinia pyrifoliae Ep1/96
KEGG pathway epy00999
Class: Metabolism > Biosynthesis of other secondary metabolites
